One subsystem of output (mishakula-group/BioEMMA_article), a genome-scale metabolic model of an organism or community that the file does not name: 32 reactions and 2 genes.

- L-Serine + CDP-diacylglycerol → 2 H+ + CMP + ps_BS in the cytosol. CDP-diacylglycerol:L-serine 3-phosphatidyltransferase (EC 2.7.8.8), encoded by BJKHBEAE_01119.
- H+ + ps_BS → CO2 + Phosphatidylethanolamine in the cytosol. Phsophatidyl-L-serine carboxy-lyase (EC 4.1.1.65), encoded by BJKHBEAE_01851.
- L-Serine + CDP-1,2-didodecanoylglycerol → 2 H+ + CMP + phosphatidylserine didodecanoyl in the cytosol. Phosphatidylserine syntase (n-C12:0) (EC 2.7.8.8), encoded by BJKHBEAE_01119.
- 2 H+ + phosphatidylserine didodecanoyl → CO2 + phosphatidylethanolamine didodecanoyl in the cytosol. Phosphatidylserine decarboxylase (n-C12:0) (EC 4.1.1.65), encoded by BJKHBEAE_01851.
- L-Serine + CDP-1,2-ditetradecanoylglycerol → 2 H+ + CMP + phosphatidylserine ditetradecanoyl in the cytosol. Phosphatidylserine syntase (n-C14:0) (EC 2.7.8.8), encoded by BJKHBEAE_01119.
- 2 H+ + phosphatidylserine ditetradecanoyl → CO2 + phosphatidylethanolamine ditetradecanoyl in the cytosol. Phosphatidylserine decarboxylase (n-C14:0) (EC 4.1.1.65), encoded by BJKHBEAE_01851.
- L-Serine + CDP-1,2-ditetradec-7-enoylglycerol → 2 H+ + CMP + phosphatidylserine ditetradec-7-enoyl in the cytosol. Phosphatidylserine syntase (n-C14:1) (EC 2.7.8.8), encoded by BJKHBEAE_01119.
- 2 H+ + phosphatidylserine ditetradec-7-enoyl → CO2 + phosphatidylethanolamine ditetradec-7-enoyl in the cytosol. Phosphatidylserine decarboxylase (n-C14:1) (EC 4.1.1.65), encoded by BJKHBEAE_01851.
- L-Serine + CDP-1,2-dihexadecanoylglycerol → 2 H+ + CMP + phosphatidylserine dihexadecanoyl in the cytosol. Phosphatidylserine syntase (n-C16:0) (EC 2.7.8.8), encoded by BJKHBEAE_01119.
- 2 H+ + phosphatidylserine dihexadecanoyl → CO2 + phosphatidylethanolamine dihexadecanoyl in the cytosol. Phosphatidylserine decarboxylase (n-C16:0) (EC 4.1.1.65), encoded by BJKHBEAE_01851.
- L-Serine + CDP-1,2-dihexadec-9-enoylglycerol → 2 H+ + CMP + phosphatidylserine dihexadec-9-enoyl in the cytosol. Phosphatidylserine syntase (n-C16:1) (EC 2.7.8.8), encoded by BJKHBEAE_01119.
- 2 H+ + phosphatidylserine dihexadec-9-enoyl → CO2 + phosphatidylethanolamine dihexadec-9enoyl in the cytosol. Phosphatidylserine decarboxylase (n-C16:1) (EC 4.1.1.65), encoded by BJKHBEAE_01851.
- L-Serine + CDP-1,2-dioctadecanoylglycerol → 2 H+ + CMP + phosphatidylserine dioctadecanoyl in the cytosol. Phosphatidylserine syntase (n-C18:0) (EC 2.7.8.8), encoded by BJKHBEAE_01119.
- 2 H+ + phosphatidylserine dioctadecanoyl → CO2 + phosphatidylethanolamine dioctadecanoyl in the cytosol. Phosphatidylserine decarboxylase (n-C18:0) (EC 4.1.1.65), encoded by BJKHBEAE_01851.
- L-Serine + CDP-1,2-dioctadec-11-enoylglycerol → 2 H+ + CMP + phosphatidylserine dioctadec-11-enoyl in the cytosol. Phosphatidylserine syntase (n-C18:1) (EC 2.7.8.8), encoded by BJKHBEAE_01119.
- 2 H+ + phosphatidylserine dioctadec-11-enoyl → CO2 + phosphatidylethanolamine dioctadec-11-enoyl in the cytosol. Phosphatidylserine decarboxylase (n-C18:1) (EC 4.1.1.65), encoded by BJKHBEAE_01851.
- L-Serine + CDP-diacylglycerol ⇌ H+ + CMP + phosphatidylserine (Ecoli) in the cytosol. Phosphatidylserine syntase (Ecoli) (EC 2.7.8.8), encoded by BJKHBEAE_01119.
- H+ + phosphatidylserine (Ecoli) → CO2 + Phosphatidylethanolamine (Ecoli) in the cytosol. Phosphatidylserine decarboxylase (Ecoli) (EC 4.1.1.65), encoded by BJKHBEAE_01851.
- L-Serine + CDP-1,2-diisoheptadecanoylglycerol → 2 H+ + CMP + Diisoheptadecanoylphosphatidylserine in the cytosol. isoheptadecanoyl-CDPdiacylglycerol-serine O-phosphatidyltransferase (EC 2.7.8.8), encoded by BJKHBEAE_01119.
- 2 H+ + Diisoheptadecanoylphosphatidylserine ⇌ CO2 + Diisoheptadecanoylphosphatidylethanolamine in the cytosol. isoheptadecanoyl-phosphatidylserine decarboxylase (EC 4.1.1.65), encoded by BJKHBEAE_01851.
- L-Serine + CDP-1,2-dianteisoheptadecanoylglycerol → 2 H+ + CMP + Dianteisoheptadecanoylphosphatidylserine in the cytosol. anteisoheptadecanoyl-CDPdiacylglycerol-serine O-phosphatidyltransferase (EC 2.7.8.8), encoded by BJKHBEAE_01119.
- 2 H+ + Dianteisoheptadecanoylphosphatidylserine ⇌ CO2 + Dianteisoheptadecanoylphosphatidylethanolamine in the cytosol. anteisoheptadecanoyl-phosphatidylserine decarboxylase (EC 4.1.1.65), encoded by BJKHBEAE_01851.
- L-Serine + CDP-1,2-diisotetradecanoylglycerol → 2 H+ + CMP + Diisotetradecanoylphosphatidylserine in the cytosol. isotetradecanoyl-CDPdiacylglycerol-serine O-phosphatidyltransferase (EC 2.7.8.8), encoded by BJKHBEAE_01119.
- 2 H+ + Diisotetradecanoylphosphatidylserine ⇌ CO2 + Diisotetradecanoylphosphatidylethanolamine in the cytosol. isotetradecanoyl-phosphatidylserine decarboxylase (EC 4.1.1.65), encoded by BJKHBEAE_01851.
- L-Serine + CDP-1,2-diisopentadecanoylglycerol → 2 H+ + CMP + Diisopentadecanoylphosphatidylserine in the cytosol. isopentadecanoyl-CDPdiacylglycerol-serine O-phosphatidyltransferase (EC 2.7.8.8), encoded by BJKHBEAE_01119.
- 2 H+ + Diisopentadecanoylphosphatidylserine ⇌ CO2 + Diisopentadecanoylphosphatidylethanolamine in the cytosol. isopentadecanoyl-phosphatidylserine decarboxylase (EC 4.1.1.65), encoded by BJKHBEAE_01851.
- L-Serine + CDP-1,2-dianteisopentadecanoylglycerol → 2 H+ + CMP + Dianteisopentadecanoylphosphatidylserine in the cytosol. anteisopentadecanoyl-CDPdiacylglycerol-serine O-phosphatidyltransferase (EC 2.7.8.8), encoded by BJKHBEAE_01119.
- 2 H+ + Dianteisopentadecanoylphosphatidylserine ⇌ CO2 + Dianteisopentadecanoylphosphatidylethanolamine in the cytosol. anteisopentadecanoyl-phosphatidylserine decarboxylase (EC 4.1.1.65), encoded by BJKHBEAE_01851.
- L-Serine + CDP-1,2-diisohexadecanoylglycerol → 2 H+ + CMP + Diisohexadecanoylphosphatidylserine in the cytosol. isohexadecanoyl-CDPdiacylglycerol-serine O-phosphatidyltransferase (EC 2.7.8.8), encoded by BJKHBEAE_01119.
- 2 H+ + Diisohexadecanoylphosphatidylserine ⇌ CO2 + Diisohexadecanoylphosphatidylethanolamine in the cytosol. isohexadecanoyl-phosphatidylserine decarboxylase (EC 4.1.1.65), encoded by BJKHBEAE_01851.
- H+ + 2,3-O-phytanyl-sn-glycero-1-phosphoserine → CO2 + 2,3-O-phytanyl-sn-glycero-1-phosphoethanolamine in the cytosol. archaetidylserine decarboxylase (EC 4.1.1.65), encoded by BJKHBEAE_01851.
- H+ + 2-O-(3’-hydroxy)phytanyl-3-O-phytanyl-sn-glycero-l-phosphoserine → CO2 + 2-O-(3’-hydroxy)phytanyl-3-O-phytanyl-sn-glycero-l-phosphoethanolamine in the cytosol. hydroxyarchaetidylserine decarboxylase (EC 4.1.1.65), encoded by BJKHBEAE_01851.

Subsystem: phosphatidylethanolamine biosynthesis I